One subsystem of iMM904SL (BioSystemsUM/MEWpy), a genome-scale metabolic model of Saccharomyces cerevisiae S288C: 8 reactions and 9 genes.
The model file names no subsystems; reactions are grouped by the subsystem or pathway that their identifiers have in BiGG, VMH, KEGG or MetaCyc, so a group may be only a fragment of its pathway.

1. Aspartate transaminase  peroxisomal, EC 2.6.1.1
   2 Oxoglutarate + L Aspartate <=> L Glutamate + Oxaloacetate  (peroxisome)
   Genes: AAT2 [YLR027C]

2. Aspartate transaminase, EC 2.6.1.1
   2 Oxoglutarate + L Aspartate <=> L Glutamate + Oxaloacetate  (mitochondrion)
   Genes: AAT1 [YKL106W]

3. L-alanine transaminase, EC 2.6.1.2
   2 Oxoglutarate + L Alanine <=> L Glutamate + Pyruvate  (cytoplasm)
   Genes: ALT2 [YDR111C]

4. Aspartate transaminase, EC 2.6.1.1
   2 Oxoglutarate + L Aspartate <=> Oxaloacetate + L Glutamate  (cytoplasm)
   Genes: AAT2 [YLR027C]

5. ASADi, EC 1.2.1.11
   Nicotinamide adenine dinucleotide phosphate reduced + 4 Phospho L aspartate + H => NADP+ + L Aspartate 4 semialdehyde + Phosphate  (cytoplasm)
   Genes: HOM2 [YDR158W]

6. ARGSSr, EC 6.3.4.5
   L Citrulline + ATP + L Aspartate <=> AMP + Diphosphate + N omega L Arginino succinate + H  (cytoplasm)
   Genes: ARG1 [YOL058W]

7. L-asparaginase, EC 3.5.1.1
   H2O + L Asparagine => Ammonium + L Aspartate  (cytoplasm)
   Genes: ASP1 [YDR321W]

8. Asparagine synthase (glutamine-hydrolysing), EC 6.3.5.4
   H2O + ATP + L Glutamine + L Aspartate => AMP + Diphosphate + L Asparagine + L Glutamate + H  (cytoplasm)
   Genes: (YML096W or ASN2 [YGR124W]) or ASN1 [YPR145W]

Genes: AAT2, AAT1, ARG1, ASP1, ALT2, YML096W, ASN2, ASN1, HOM2

Subsystem: Alanine and Aspartate Metabolism